Pseudomonas_E_qingdaonensis_S29_bc29__testmultiplegenomes.RAST.fbamodel (TheMEMOLab/SalmonMicrobialGenomeAtlas_SMGA): D-Glutamine and D-glutamate metabolism
Organism: an organism or community that the file does not name
3 reactions and 3 genes.
The model file names no subsystems; reactions are grouped by the subsystem or pathway that their identifiers have in BiGG, VMH, KEGG or MetaCyc, so a group may be only a fragment of its pathway.

1. UDP-N-acetylmuramate:L-alanine ligase (ADP-forming) (rxn02286_c0), EC 6.3.2.8
   ATP + L-Alanine + UDP-MurNAc => ADP + Phosphate + H+ + UDP-N-acetylmuramoyl-L-alanine  (cytosol_0)
   Genes: Pseudomonas_E_qingdaonensis_S29_bc29__testmultiplegenomes.RAST.CDS.6053

2. UDP-N-acetylmuramoyl-L-alanine:D-glutamate ligase(ADP-forming) (rxn02008_c0), EC 6.3.2.9
   ATP + D-Glutamate + UDP-N-acetylmuramoyl-L-alanine => ADP + Phosphate + H+ + UDP-N-acetylmuramoyl-L-alanyl-D-glutamate  (cytosol_0)
   Genes: Pseudomonas_E_qingdaonensis_S29_bc29__testmultiplegenomes.RAST.CDS.6050

3. glutamate racemase (rxn00193_c0), EC 5.1.1.3
   L-Glutamate <=> D-Glutamate  (cytosol_0)
   Genes: Pseudomonas_E_qingdaonensis_S29_bc29__testmultiplegenomes.RAST.CDS.3819

Genes: Pseudomonas_E_qingdaonensis_S29_bc29__testmultiplegenomes.RAST.CDS.6053, Pseudomonas_E_qingdaonensis_S29_bc29__testmultiplegenomes.RAST.CDS.6050, Pseudomonas_E_qingdaonensis_S29_bc29__testmultiplegenomes.RAST.CDS.3819